A KEGG organism pathway
Organism: Xanthomonas citri pv. citri MN11 (Prokaryotes > Bacteria > other Gammaproteobacteria > Xanthomonas)
Genes are placed on KEGG's reference pathway by orthology. The organism may not use every step.

Genes:
- J163_01115: protein translocase subunit secY/sec61 alpha [K03076]
- J163_01081: protein translocase subunit secE/sec61 gamma [K03073]
- J163_02869: protein translocase subunit secG [K03075]
- J163_02671: protein-export membrane protein, SecD/SecF family [K03072]
- J163_02670: protein translocase subunit secF [K03074]
- J163_02672: protein translocase subunit yajC [K03210]
- J163_04506: protein translocase subunit yidC [K03217]
- J163_00909: protein translocase subunit secA [K03070; EC 7.4.2.8]
- J163_00335: protein translocase subunit secB [K03071]
- J163_01427: signal recognition particle subunit FFH/SRP54 (srp54) [K03106; EC 3.6.5.4]
- J163_01231: SRP_RNA [K01983]
- J163_02717: signal recognition particle-docking protein FtsY [K03110]
- J163_04351: twin arginine-targeting protein translocase, TatA/E family [K03116]
- J163_04350: Sec-independent protein translocase TatB [K03117]
- J163_04349: Sec-independent protein translocase TatC [K03118]
- J163_01463: signal peptidase I [K03100; EC 3.4.21.89]
- J163_01393: signal peptidase II [K03101; EC 3.4.23.36]

Name of this pathway: Protein export - Xanthomonas citri pv. citri MN11
KEGG pathway xcr03060
Class: Genetic Information Processing > Folding, sorting and degradation

The protein export is the active transport of proteins from the cytoplasm to the exterior of the cell, or to the periplasmic compartment in Gram-negative bacteria. The sec dependent pathway is the general protein export system that transports newly synthesized proteins into or across the cell membrane. The translocation channel is formed from a conserved trimeric membrane protein complex, called the Sec61/SecY complex. The twin-arginine translocation (Tat) pathway is another protein transport system that transports folded proteins in bacteria, archaea, and chloroplasts. Many Tat systems comprise three functionally different membrane proteins, TatA, TatB, and TatC, but TatA and TatE seem to have overlapping functions, with TatA having by far the more important role.
